Iron uptake and metabolism in an organism or community that the file does not name
Subsystem of model_1 (rafaefarrukh/BSc_Thesis), a genome-scale metabolic model of an organism or community that the file does not name. It holds 3 reactions.
The model file names no subsystems; reactions are grouped by the subsystem or pathway that their identifiers have in BiGG, VMH, KEGG or MetaCyc, so a group may be only a fragment of its pathway.

1. Carboxymycobactin Fe loading reaction  spontaneous (CMCBTFexs)
   Carboxymycobactin T (R=8 carbon, final carbon is carboxyl group) + Iron (Fe3+) → Iron(III) chelated carboxymycobactin T (R=8 carbon, final carbon is carboxyl group)  (extracellular space)
   Genes: none (spontaneous)

2. Ferripyoverdine complex formation  P putida KT2440 specific (FE3PYOVDL2)
   Iron (Fe3+) + Pyoverdine P putida specific ⇌ Ferrypyoverdine P putida KT2440 specific  (extracellular space)
   Genes: none (spontaneous)

3. Mycobactin Fe loading reaction  spontaneous (MCBTFUexs)
   Iron (Fe3+) + Mycobactin T → Iron III chelated mycobactin T  (extracellular space)
   Genes: none (spontaneous)